One subsystem of AGORA 1.03 Ruminococcus gauvreauii DSM 19829, a genome-scale metabolic model of Ruminococcus gauvreauii DSM 19829: 51 reactions and 35 genes.

1. deoxycytidine kinase
   ATP + Deoxycytidine ⇌ ADP + dCMP + H+  (cytosol)

2. Cytidylate Kinase (dCMP), EC 2.7.4.13, 2.7.4.14, 2.7.4.25
   ATP + dCMP ⇌ ADP + dCDP  (cytosol)
   Genes: g.207264.CDS.1316 or g.207264.CDS.1102 or g.207264.CDS.1788 or g.207264.CDS.539 or g.207264.CDS.3746 or g.207264.CDS.3155

3. Nucleoside-Diphosphate Kinase (ATP:dCDP), EC 2.7.4.6
   ATP + dCDP ⇌ ADP + dCTP  (cytosol)

4. Adenylate Kinase, EC 2.7.4.3
   AMP + ATP ⇌ 2 ADP  (cytosol)
   Genes: g.207264.CDS.1046

5. ADPribose Diphosphatase, EC 3.6.1.13
   ADPribose + H2O → AMP + 2 H+ + alpha-D-Ribose 5-phosphate  (cytosol)
   Genes: g.207264.CDS.3527

6. Adenylosuccinate Synthase, EC 6.3.4.4
   L-aspartate(1-) + GTP + IMP → N6-(1,2-Dicarboxyethyl)-AMP + GDP + 2 H+ + phosphate  (cytosol)
   Genes: g.207264.CDS.617

7. 3, 5-Bisphosphate Nucleotidase, EC 3.1.3.7, 3.1.3.97
   H2O + adenosine 3,5-bismonophosphate(4-) → AMP + phosphate  (cytosol)
   Genes: unknown gene

8. ATPcytidine 5-Phosphotransferase, EC 2.7.1.213, 2.7.1.48
   ATP + Cytidine → ADP + CMP + H+  (cytosol)
   Genes: g.207264.CDS.2048

9. cytidine kinase (GTP), EC 2.7.1.213, 2.7.1.48
   Cytidine + GTP → CMP + GDP + H+  (cytosol)
   Genes: g.207264.CDS.2048

10. Cytidylate Kinase (CMP), EC 2.7.4.14, 2.7.4.25
   ATP + CMP ⇌ ADP + CDP  (cytosol)
   Genes: g.207264.CDS.3155 or g.207264.CDS.539 or g.207264.CDS.3746 or g.207264.CDS.1102 or g.207264.CDS.1788 or g.207264.CDS.1316

11. Nucleoside-Diphosphate Kinase (ATP:CDP), EC 2.7.4.6
   ATP + CDP ⇌ ADP + CTP  (cytosol)

12. ribonucleoside-triphosphate reductase (CTP), EC 1.17.4.2
   CTP + Reduced thioredoxin → dCTP + H2O + Oxidized thioredoxin  (cytosol)
   Genes: g.207264.CDS.365 or g.207264.CDS.3216

13. Deoxyuridine Phosphorylase, EC 2.4.2.1, 2.4.2.2, 2.4.2.3
   Deoxyuridine + phosphate ⇌ 2-Deoxy-D-ribose 1-phosphate + uracil  (cytosol)
   Genes: g.207264.CDS.481 or g.207264.CDS.1690

14. hypoxanthine dehydrogenase, EC 1.17.1.4
   H2O + Hypoxanthine + NAD+ → H+ + NADH + Xanthine  (cytosol)
   Genes: (g.207264.CDS.2454 or g.207264.CDS.2586) or (g.207264.CDS.2454 or g.207264.CDS.2586)

15. Purine-Nucleoside Phosphorylase (Xanthosine), EC 2.4.2.-, 2.4.2.1
   phosphate + xanthosine ⇌ alpha-D-Ribose 1-phosphate + Xanthine  (cytosol)
   Genes: g.207264.CDS.481

16. Purine-Nucleoside Phosphorylase (Adenosine), EC 2.4.2.1
   Adenosine + phosphate ⇌ Adenine + alpha-D-Ribose 1-phosphate  (cytosol)
   Genes: g.207264.CDS.481

17. IMP Dehydrogenase, EC 1.1.1.205
   H2O + IMP + NAD+ → H+ + NADH + Xanthosine 5-phosphate  (cytosol)
   Genes: g.207264.CDS.777 or g.207264.CDS.1641

18. GMP Synthase, EC 6.3.5.2
   ATP + L-glutamine + H2O + Xanthosine 5-phosphate → AMP + L-glutamate(1-) + GMP + 2 H+ + Diphosphate  (cytosol)
   Genes: g.207264.CDS.3554 or g.207264.CDS.494 or g.207264.CDS.394

19. Guanylate Kinase (GMP:ATP), EC 2.7.4.8
   ATP + GMP ⇌ ADP + GDP  (cytosol)
   Genes: (g.207264.CDS.3473 or g.207264.CDS.760) or (g.207264.CDS.3473 or g.207264.CDS.760)

20. guanylate kinase (GMPdATP), EC 2.7.4.8
   dATP + GMP ⇌ dADP + GDP  (cytosol)
   Genes: g.207264.CDS.3473 or g.207264.CDS.760

21. Nucleoside-Diphosphate Kinase (ATP:dADP), EC 2.7.4.6
   ATP + dADP ⇌ ADP + dATP  (cytosol)

22. ATP:AMP Phosphotransferase Ec:2.7.4.11
   ATP + dAMP(2-) ⇌ ADP + dADP  (cytosol)
   Genes: g.207264.CDS.1046

23. 5-Nucleotidase (GMP), EC 3.1.3.5
   GMP + H2O → Guanosine + phosphate  (cytosol)
   Genes: g.207264.CDS.1142 or g.207264.CDS.531

24. Guanosine Aminohydrolase, EC 3.5.4.15
   Guanosine + H2O + H+ ⇌ Ammonium + xanthosine  (cytosol)
   Genes: g.207264.CDS.1825

25. 5-Nucleotidase (XMP), EC 3.1.3.5
   H2O + Xanthosine 5-phosphate → phosphate + xanthosine  (cytosol)
   Genes: g.207264.CDS.1142 or g.207264.CDS.531

26. Nucleoside-Diphosphate Kinase (ATP:GDP), EC 2.7.4.6
   ATP + GDP ⇌ ADP + GTP  (cytosol)

27. Nucleoside-Diphosphate Kinase (ATP:UDP), EC 2.7.4.6
   ATP + UDP ⇌ ADP + UTP  (cytosol)

28. CTP Synthase (NH3), EC 6.3.4.2
   ATP + Ammonium + UTP → ADP + CTP + 2 H+ + phosphate  (cytosol)
   Genes: g.207264.CDS.2672 or g.207264.CDS.1503

29. UTPcytidine 5-phosphotransferase
   Cytidine + UTP → CMP + H+ + UDP  (cytosol)
   Genes: g.207264.CDS.2048

30. ribonucleoside-triphosphate reductase (UTP), EC 1.17.4.2
   Reduced thioredoxin + UTP → dUTP + H2O + Oxidized thioredoxin  (cytosol)
   Genes: g.207264.CDS.365 or g.207264.CDS.3216

31. Nucleoside-Diphosphate Kinase (ATP:dUDP), EC 2.7.4.6
   ATP + dUDP ⇌ ADP + dUTP  (cytosol)

32. 5-Nucleotidase (dAMP), EC 3.1.3.5, 3.1.3.89
   dAMP(2-) + H2O → 2-deoxyadenosine + phosphate  (cytosol)
   Genes: g.207264.CDS.1142 or g.207264.CDS.531

33. Deoxyadenosine Deaminase, EC 3.5.4.4
   2-deoxyadenosine + H2O + H+ → Deoxyinosine + Ammonium  (cytosol)
   Genes: g.207264.CDS.1020

34. 5-Nucleotidase (AMP), EC 3.1.3.5
   AMP + H2O → Adenosine + phosphate  (cytosol)
   Genes: g.207264.CDS.531 or g.207264.CDS.1142

35. Adenosine Kinase, EC 2.7.1.20, 2.7.1.74
   Adenosine + ATP → ADP + AMP + H+  (cytosol)
   Genes: g.207264.CDS.1685

36. ribonucleoside-triphosphate reductase (ATP), EC 1.17.4.2
   ATP + Reduced thioredoxin → dATP + H2O + Oxidized thioredoxin  (cytosol)
   Genes: g.207264.CDS.3216 or g.207264.CDS.365

37. ribonucleoside-triphosphate reductase (GTP), EC 1.17.4.2
   GTP + Reduced thioredoxin → dGTP + H2O + Oxidized thioredoxin  (cytosol)
   Genes: g.207264.CDS.3216 or g.207264.CDS.365

38. Nucleoside-Diphosphate Kinase (ATP:dGDP), EC 2.7.4.6
   ATP + dGDP ⇌ ADP + dGTP  (cytosol)

39. Nucleoside triphosphate tripolyhydrolase, EC 3.1.5.1
   dGTP + H2O → Deoxyguanosine + triphosphate(5-)  (cytosol)
   Genes: g.207264.CDS.2040 or g.207264.CDS.1827

40. ATP:Deoxyguanosine 5-Phosphotransferase
   ATP + Deoxyguanosine → ADP + dGMP + H+  (cytosol)

41. Deoxyguanylate Kinase (dGMP:ATP), EC 2.7.4.12, 2.7.4.13, 2.7.4.8
   ATP + dGMP ⇌ ADP + dGDP  (cytosol)
   Genes: (g.207264.CDS.3473 or g.207264.CDS.760) or (g.207264.CDS.760 or g.207264.CDS.3473)

42. 5-Nucleotidase (dGMP), EC 3.1.3.5, 3.1.3.89
   dGMP + H2O → Deoxyguanosine + phosphate  (cytosol)
   Genes: g.207264.CDS.1142 or g.207264.CDS.531

43. adenylate kinase (Inorganic triphosphate), EC 2.7.4.3
   AMP + triphosphate(5-) ⇌ ADP + Diphosphate  (cytosol)
   Genes: g.207264.CDS.1046

44. Thymidine Kinase (ATP:Thymidine), EC 2.7.1.145, 2.7.1.21
   ATP + Thymidine → ADP + dTMP + H+  (cytosol)

45. DTMP Kinase, EC 2.7.4.12, 2.7.4.13, 2.7.4.9
   ATP + dTMP → ADP + dTDP  (cytosol)
   Genes: g.207264.CDS.28

46. Nucleoside-Diphosphate Kinase (ATP:dTDP), EC 2.7.4.6
   ATP + dTDP ⇌ ADP + dTTP  (cytosol)

47. Thymidylate Synthase, EC 2.1.1.45
   dUMP + 5,10-Methylenetetrahydrofolate → 7,8-Dihydrofolate + dTMP  (cytosol)
   Genes: g.207264.CDS.497

48. UMP Kinase, EC 2.7.4.14, 2.7.4.22, 2.7.4.4
   ATP + UMP ⇌ ADP + UDP  (cytosol)
   Genes: g.207264.CDS.2209 or g.207264.CDS.1046 or (g.207264.CDS.3473 or g.207264.CDS.760)

49. ATP:dUMP Phosphotransferase
   ATP + dUMP ⇌ ADP + dUDP  (cytosol)
   Genes: g.207264.CDS.2209 or (g.207264.CDS.3473 or g.207264.CDS.760)

50. ITPcytidine 5-phosphotransferase
   Cytidine + ITP(3-) → CMP + H+ + IDP(3-)  (cytosol)
   Genes: g.207264.CDS.539 or g.207264.CDS.3746 or g.207264.CDS.3155 or g.207264.CDS.1316 or g.207264.CDS.1788 or g.207264.CDS.1102

51. Nucleoside-Diphosphate Kinase (ATP:IDP), EC 2.7.4.6
   ATP + IDP(3-) ⇌ ADP + ITP(3-)  (cytosol)

Genes: g.207264.CDS.1046, g.207264.CDS.1685, g.207264.CDS.3527, g.207264.CDS.617, g.207264.CDS.2672, g.207264.CDS.1503, g.207264.CDS.2048, g.207264.CDS.539, g.207264.CDS.3746, g.207264.CDS.3155, g.207264.CDS.1316, g.207264.CDS.1788, g.207264.CDS.1102, g.207264.CDS.1020, g.207264.CDS.3473, g.207264.CDS.760, g.207264.CDS.28, g.207264.CDS.481, g.207264.CDS.1690, g.207264.CDS.3554, g.207264.CDS.494, g.207264.CDS.394, g.207264.CDS.2454, g.207264.CDS.2586, g.207264.CDS.777, g.207264.CDS.1641, g.207264.CDS.1142, g.207264.CDS.531, g.207264.CDS.2040, g.207264.CDS.1827, g.207264.CDS.3216, g.207264.CDS.365, g.207264.CDS.497, g.207264.CDS.2209, g.207264.CDS.1825

Subsystem: Nucleotide interconversion